A KEGG organism pathway
Organism: Trueperella pyogenes TP8 (Prokaryotes > Bacteria > Actinomycetota > Trueperella)
Genes are placed on KEGG's reference pathway by orthology. The organism may not use every step.

Reaction sequence 1
1) D-Glucose 1-phosphate => dTDP-glucose. dTTP + D-Glucose 1-phosphate <=> Diphosphate + dTDP-glucose (R02328, EC 2.7.7.24). Catalysed by glucose-1-phosphate thymidylyltransferase: X956_02675.
2) dTDP-glucose => dTDP-4-oxo-6-deoxy-D-glucose. dTDP-glucose <=> dTDP-4-oxo-6-deoxy-D-glucose + H2O (R06513, EC 4.2.1.46). Catalysed by dTDP-glucose 4,6-dehydratase: X956_02555.
3) dTDP-4-oxo-6-deoxy-D-glucose <=> dTDP-4-dehydro-beta-L-rhamnose (R06514, EC 5.1.3.13). Catalysed by dTDP-4-dehydrorhamnose 3,5-epimerase: X956_05040.
4) dTDP-4-dehydro-beta-L-rhamnose => dTDP-L-rhamnose. dTDP-L-rhamnose + NADP+ <=> dTDP-4-dehydro-beta-L-rhamnose + NADPH + H+ (R02777, EC 1.1.1.133). Catalysed by dTDP-4-dehydrorhamnose reductase: X956_02670.

Further reactions
- UDP-2-acetamido-3-amino-2,3-dideoxy-alpha-D-glucuronate => UDP-2,3-diacetamido-2,3-dideoxy-alpha-D-glucuronate. Acetyl-CoA + UDP-2-acetamido-3-amino-2,3-dideoxy-alpha-D-glucuronate <=> CoA + UDP-2,3-diacetamido-2,3-dideoxy-alpha-D-glucuronate (R10100, EC 2.3.1.201). Catalysed by UDP-2-acetamido-3-amino-2,3-dideoxy-glucuronate N-acetyltransferase: X956_02570.
- UDP-N-acetyl-alpha-D-glucosamine <=> UDP-N-acetyl-D-mannosamine (R00420, EC 5.1.3.14). Catalysed by UDP-N-acetylglucosamine 2-epimerase (non-hydrolysing): X956_02615.
- D-Mannose 1-phosphate <=> GDP-mannose. GTP + D-Mannose 1-phosphate <=> Diphosphate + GDP-mannose (R00885, EC 2.7.7.13). Catalysed by mannose-1-phosphate guanylyltransferase: X956_03705.
- N-Acetyl-alpha-D-glucosamine 1-phosphate => UDP-N-acetyl-alpha-D-glucosamine. UTP + N-Acetyl-alpha-D-glucosamine 1-phosphate <=> Diphosphate + UDP-N-acetyl-alpha-D-glucosamine (R00416, EC 2.7.7.23). Catalysed by bifunctional UDP-N-acetylglucosamine pyrophosphorylase / glucosamine-1-phosphate N-acetyltransferase: glmU (X956_01905).

Other genes on the map
- X956_05090: UDP-glucose 4-epimerase [K01784; EC 5.1.3.2]
- X956_01410: mannose-6-phosphate isomerase [K01809; EC 5.3.1.8]
- X956_03760: phosphomannomutase [K01840; EC 5.4.2.8]

The pathway described above: O-Antigen nucleotide sugar biosynthesis - Trueperella pyogenes TP8
KEGG pathway tpyo00541
Class: Metabolism > Glycan biosynthesis and metabolism

Modules complete in this genome
- dTDP-L-Rha biosynthesis, Glc-1P => dTDP-L-Rha (M00793)
